A KEGG organism pathway
Organism: Helicobacter pylori Puno120 (Prokaryotes > Bacteria > Campylobacterota > Helicobacter)
Derived from the reference map by orthology, which does not show that the pathway is active here.

Genes
* HPPN120_05925: serine acetyltransferase [K00640; EC 2.3.1.30]

The pathway described above: Exopolysaccharide biosynthesis - Helicobacter pylori Puno120
KEGG pathway hep00543
Class: Metabolism > Glycan biosynthesis and metabolism

Extracellular polysaccharides or exopolysaccharides (EPS) are diverse macromolecules synthesized by microorganisms and secreted into the surrounding environment. Major parts of biofilms for bacterial communities are formed by exopolysaccharides, such as colonic acid, alginate, Psl polysaccharide, poly-N-acetyl-glucosamine and vibrio polysaccharide. Other examples of EPSs include amylovoran and stewartan in plant-pathogenic bacteria, as well as industrially used xanthan.
